adenosylcobalamin biosynthesis II (aerobic) in an organism or community that the file does not name
Subsystem of Annotated_Hydrocow_Kbase (AzizBenA/iABA974_SoF1_GEM), a genome-scale metabolic model of an organism or community that the file does not name. It holds 3 reactions and 2 genes.
The model file names no subsystems; reactions are grouped by the subsystem or pathway that their identifiers have in BiGG, VMH, KEGG or MetaCyc, so a group may be only a fragment of its pathway.

reaction | equation | compartment | EC | gene rule | PMID
rxn05005_c0: S-adenosyl-L-methionine:uroporphyrinogen-III C-methyltransferase | S-Adenosyl-L-methionine + UroporphyrinogenIII <=> S-Adenosyl-homocysteine + H+ + Precorrin 1 | cytosol | 2.1.1.107 | Annotated_genome.CDS.1894 | -
rxn05006_c0: S-adenosyl-L-methionine:precorrin-1 C-methyltransferase | S-Adenosyl-L-methionine + Precorrin 1 <=> S-Adenosyl-homocysteine + Precorrin 2 | cytosol | 2.1.1.107 | Annotated_genome.CDS.1894 | -
rxn41287_c0: [c0] | O2 + FMNH2 => H+ + D-Erythrose4-phosphate + Dimethylbenzimidazole + dialurate | cytosol | 1.13.11.79 | Annotated_genome.CDS.1162 | -